One subsystem of 1776391.3 (emmamglass/ProbioticsAndWomensHealth), a genome-scale metabolic model of Romboutsia timonensis: 22 reactions and 25 genes.
The model file names no subsystems; reactions are grouped by the subsystem or pathway that their identifiers have in BiGG, VMH, KEGG or MetaCyc, so a group may be only a fragment of its pathway.
Identifiers like tphg:FUT81_06700 are KEGG genes, often of other species, which seem to stand in for this genome's matching genes.

1. 1-pyrroline-5-carboxylate reductase, EC 1.5.1.2
   L-Proline + NADP ⇌ 1-Pyrroline-5-carboxylate + NADPH + 2 H+  (cytosol)
   Genes: tphg:FUT81_06700 or cdf:CD630_14950 or fpla:A4U99_07255

2. 1-pyrroline-5-carboxylate reductase, EC 1.5.1.2
   NAD + L-Proline ⇌ NADH + 2 H+ + 1-Pyrroline-5-carboxylate  (cytosol)
   Genes: tphg:FUT81_06700 or cdf:CD630_14950 or fpla:A4U99_07255

3. HPROa, EC 1.5.1.2
   NAD + trans-4-Hydroxy-L-proline ⇌ NADH + 3-Hydroxy-L-1-pyrroline-5-carboxylate + 2 H+  (cytosol)
   Genes: tphg:FUT81_06700 or cdf:CD630_14950 or fpla:A4U99_07255

4. L-hydroxyproline dehydrogenase (NADP), EC 1.5.1.2
   NADP + trans-4-Hydroxy-L-proline ⇌ NADPH + 2 H+ + 3-Hydroxy-L-1-pyrroline-5-carboxylate  (cytosol)
   Genes: tphg:FUT81_06700 or cdf:CD630_14950 or fpla:A4U99_07255

5. 4-Guanidinobutanamide amidohydrolase, EC 3.5.1.4
   4-Guanidinobutanamide + H2O → 4-Guanidinobutanoate + NH3  (cytosol)
   Genes: vei:Veis_0353 or lagg:B0E33_10030

6. rxn05124, EC 1.4.3.-, 1.4.3.M3
   gamma-L-Glutamylputrescine + H2O + O2 → gamma-glutamyl-gamma-butyraldehyde + NH3 + H2O2  (cytosol)
   Genes: btt:HD73_0482 or thin:CRN91_07630

7. N-acetyl-L-citrulline amidohydrolase, EC 3.5.1.16
   N-Acetyl-L-citrulline + H2O ⇌ Citrulline + Acetate  (cytosol)
   Genes: hje:HacjB3_18488

8. 2-N-acetyl-L-ornithine amidohydrolase, EC 3.5.1.14, 3.5.1.16
   N-Acetylornithine + H2O ⇌ Acetate + Ornithine  (cytosol)
   Genes: hje:HacjB3_18488

9. Ornithine Decarboxylase, EC 4.1.1.17
   Ornithine + H+ → CO2 + Putrescine  (cytosol)
   Genes: nsh:GXM_10276

10. Acetyl-Coa:Putrescine N-Acetyltransferase, EC 2.3.1.57
   Acetyl-CoA + Putrescine → N-Acetylputrescine + CoA + H+  (cytosol)
   Genes: kol:Kole_1186 or nac:AQV86_03820 or fno:Fnod_1206 or plut:EI981_20475

11. Carbamoyl-phosphate:L-ornithine carbamoyltransferase, EC 2.1.3.3
   Ornithine + Carbamoylphosphate → Phosphate + H+ + Citrulline  (cytosol)
   Genes: cbei:LF65_03085 or csci:HDCHBGLK_00892

12. ARGDC, EC 4.1.1.19
   L-Arginine + H+ ⇌ Agmatine + CO2  (cytosol)
   Genes: cdf:CD630_08880 or roc:HF520_14025

13. Agmatinase, EC 3.5.3.11
   H2O + Agmatine → Urea + Putrescine  (cytosol)
   Genes: psor:RSJ16_04540

14. ARGININE-DEIMINASE-RXN, EC 3.5.3.6
   H2O + L-Arginine → NH3 + Citrulline  (cytosol)
   Genes: psor:RSJ16_04485

15. Creatinine iminohydrolase, EC 3.5.4.1, 3.5.4.21
   Creatinine + H2O + H+ ⇌ N-Methylhydantoin + NH3  (cytosol)
   Genes: loki:Lokiarch_40350

16. Creatinine amidohydrolase, EC 3.5.2.10
   Creatinine + H2O ⇌ Creatine  (cytosol)
   Genes: crs:FQB35_12790

17. N4-Acetylaminobutanal:NAD+ oxidoreductase, EC 1.2.1.3
   N4-Acetylaminobutanal + H2O + NAD ⇌ 4-Acetamidobutanoate + NADH + 2 H+  (cytosol)
   Genes: psor:RSJ16_04475

18. 4-Aminobutyraldehyde:NAD+ oxidoreductase, EC 1.2.1.3
   4-Aminobutanal + H2O + NADP ⇌ GABA + NADPH + 2 H+  (cytosol)
   Genes: psor:RSJ16_04475

19. 1-pyrroline dehydrogenase, EC 1.2.1.-, 1.2.1.19, 1.2.1.3
   H2O + NAD + 4-Aminobutanal ⇌ NADH + 2 H+ + GABA  (cytosol)
   Genes: psor:RSJ16_04475

20. Urea-1-carboxylate amidohydrolase, EC 3.5.1.54
   Allophanate + H2O + 3 H+ → 2 CO2 + 2 NH3  (cytosol)
   Genes: ndp:E2C04_14660

21. L-erythro-4-Hydroxyglutamate:2-oxoglutarate aminotransferase, EC 2.6.1.1, 2.6.1.23
   (2S,4R)-2-amino-4-hydroxypentanedioate + 2-Oxoglutarate ⇌ (2R)-2-hydroxy-4-oxopentanedioate + L-Glutamate  (cytosol)
   Genes: cdf:CD630_13390

22. Amino-Acid N-Acetyltransferase, EC 2.3.1.1
   Acetyl-CoA + L-Glutamate → N-Acetyl-L-glutamate + CoA + H+  (cytosol)
   Genes: dsy:DSY1415

Subsystem: Arginine and proline metabolism